Glycine, serine, alanine, and threonine metabolism in an organism or community that the file does not name
Subsystem of iAF692-pyruvate (desmondlun/MOST), a genome-scale metabolic model of an organism or community that the file does not name. It holds 3 reactions.
The model file names no subsystems; reactions are grouped by the subsystem or pathway that their identifiers have in BiGG, VMH, KEGG or MetaCyc, so a group may be only a fragment of its pathway.

reaction | equation | compartment | EC | gene rule | PMID
GHMT2: glycine hydroxymethyltransferase | L-Serine + 5 6 7 8-Tetrahydrofolate → Glycine + H2O + 5 10-Methylenetetrahydrofolate | cytosol | - | - | -
THRAr: Threonine Aldolase | L-Threonine ⇌ Acetaldehyde + Glycine | cytosol | - | - | -
ASPKi: aspartate kinase irreversible | L-Aspartate + ATP → 4-Phospho-L-aspartate + ADP | cytosol | - | - | -